Glycosaminoglycan degradation in Streptococcus pneumoniae gamPNI0373
Subsystem of Path2Models BMID000000142293, a genome-scale metabolic model of Streptococcus pneumoniae gamPNI0373. It holds 2 reactions and 1 gene.
The model assigns no subsystems; reactions are grouped by the KEGG pathway of their KEGG reaction, so a group may be only a fragment of its pathway. Arrows are two-way because the pipeline did not curate directions.

1. R07809_c, EC 3.2.1.52
   H2O + MNXM9280 ⇌ N-acetyl-D-galactosamine + MNXM9325  (intracellular)
   Genes: HMPREF1038_00122

2. R07810_c, EC 3.2.1.52
   H2O + MNXM7904 ⇌ N-acetyl-D-galactosamine + MNXM9325  (intracellular)
   Genes: HMPREF1038_00122